# De Novo Triacylglycerol Biosynthesis TG(21:0/14:0/i-21:0) (SMP0109485, PW110528)

Organism: Bos taurus
Category: Metabolic

## Description
A triglyceride (TG, triacylglycerol, TAG, or triacylglyceride) is an ester derived from glycerol and three fatty acids. Triglycerides are the main constituents of body fat in humans and other animals, as well as vegetable fat. They are also present in the blood to enable the bidirectional transference of adipose fat and blood glucose from the liver, and are a major component of human skin oils (Wikipedia). De novo biosynthesis of triglycerides is also known as the phosphatidic acid pathway, and it is mainly associated with the liver and adipose tissue. All membrane-localized enzymes are coloured dark green in the image. First, dihydroxyacetone phosphate (or glycerone phosphate) from glycolysis is used by the cytosolic enzyme glycerol-3-phosphate dehydrogenase [NAD(+)] to synthesize sn-glycerol 3-phosphate. Second, the mitochondrial outer membrane enzyme glycerol-3-phosphate acyltransferase esterifies an acyl-group to the sn-1 position of sn-glycerol 3-phosphate to form 1-acyl-sn-glycerol 3-phosphate (lysophosphatidic acid or LPA). The next three steps are localized to the endoplasmic reticulum membrane. The enzyme 1-acyl-sn-glycerol-3-phosphate acyltransferase converts LPA into phosphatidic acid (1,2-diacyl-sn-glycerol 3-phosphate) by esterifying an acyl-group to the sn-2 position of the glycerol backbone. Next, magnesium-dependent phosphatidate phosphatase catalyzes the conversion of phosphatidic acid into diacylglycerol. Last, the enzyme diacylglycerol O-acyltransferase synthesizes triacylglycerol from diacylglycerol and a fatty acyl-CoA.

## Reactions and transport
1. NADH + Dihydroxyacetone phosphate + Hydrogen Ion => NAD + Glycerol 3-phosphate; catalyst: Glycerol-3-phosphate dehydrogenase [NAD(+)], cytoplasmic (GPD1)
2. Heneicosanoyl-CoA + Glycerol 3-phosphate => Coenzyme A + LPA(21:0/0:0); catalyst: Dihydroxyacetone phosphate acyltransferase (GNPAT)
3. Transport: LPA(21:0/0:0) [Mitochondrial Outer Membrane] => LPA(21:0/0:0) [Endoplasmic Reticulum Membrane]
4. LPA(21:0/0:0) + Tetradecanoyl-CoA => Coenzyme A + PA(21:0/14:0); catalyst: 1-acyl-sn-glycerol-3-phosphate acyltransferase alpha (AGPAT1)
5. Water + PA(21:0/14:0) => DG(21:0/14:0/0:0) + Phosphate; catalyst: Lipin 1 (LPIN1)
6. Isoheneicosanoyl-CoA + DG(21:0/14:0/0:0) => Coenzyme A + TG(21:0/14:0/i-21:0); catalyst: Diacylglycerol O-acyltransferase 1 (DGAT1)

## Linked pathways
Glycolysis via Dihydroxyacetone phosphate

## Proteins
Glycerol-3-phosphate dehydrogenase [NAD(+)], cytoplasmic (GPD1, Q5EA88); Dihydroxyacetone phosphate acyltransferase (GNPAT, A4IF87); Lipin 1 (LPIN1, E1BPE8); Diacylglycerol O-acyltransferase 1 (DGAT1, Q8MK44); 1-acyl-sn-glycerol-3-phosphate acyltransferase alpha (AGPAT1, Q95JH2)

## Metabolites
Coenzyme A; DG(21:0/14:0/0:0); Dihydroxyacetone phosphate; Glycerol 3-phosphate; Heneicosanoyl-CoA; Hydrogen Ion; Isoheneicosanoyl-CoA; LPA(21:0/0:0); NAD; NADH; PA(21:0/14:0); Phosphate; TG(21:0/14:0/i-21:0); Tetradecanoyl-CoA; Water